One subsystem of Escherichia_8 (cgj-tang/MAMBO_MCMC_run), a genome-scale metabolic model of Escherichia coli O157:H7 str. EC4024: 4 reactions and 4 genes.
The model file names no subsystems; reactions are grouped by the subsystem or pathway that their identifiers have in BiGG, VMH, KEGG or MetaCyc, so a group may be only a fragment of its pathway.

- ATP + L-Alanine + UDP-MurNAc -> ADP + Phosphate + H+ + UDP-N-acetylmuramoyl-L-alanine in the cytosol_0. UDP-N-acetylmuramate:L-alanine ligase (ADP-forming) (EC 6.3.2.8), encoded by fig|444454.5.peg.4559.
- ATP + D-Glutamate + UDP-N-acetylmuramoyl-L-alanine -> ADP + Phosphate + H+ + UDP-N-acetylmuramoyl-L-alanyl-D-glutamate in the cytosol_0. UDP-N-acetylmuramoyl-L-alanine:D-glutamate ligase(ADP-forming) (EC 6.3.2.9), encoded by fig|444454.5.peg.4556.
- L-Glutamate <-> D-Glutamate in the cytosol_0. glutamate racemase (EC 5.1.1.3), encoded by fig|444454.5.peg.3829.
- D-Glutamate <-> H2O + 5-Oxo-D-proline in the cytosol_0. D glutamate hydro lyase cyclizing 5 oxo D proline forming (EC 4.2.1.48), encoded by fig|444454.5.peg.2486.

Subsystem: D-Glutamine and D-glutamate metabolism